One subsystem of AGORA2 Streptococcus mutans ATCC 25175, a genome-scale metabolic model of Streptococcus mutans ATCC 25175, version 2.01: 13 reactions and 10 genes.

1. NAD Kinase, EC 2.7.1.23
   ATP + NAD+ → ADP + H+ + NADP+  (cytosol)
   Genes: g.31498.CDS.34

2. NAD kinase (dTTP), EC 2.7.1.23
   dTTP + NAD+ → dTDP + H+ + NADP+  (cytosol)
   Genes: g.31498.CDS.34

3. nicotinamide-nucleotide adenylyltransferase, EC 2.7.7.1, 2.7.7.18
   ATP + H+ + NMN → NAD+ + Diphosphate  (cytosol)
   Genes: g.31498.CDS.1344

4. NMN phosphatase, EC 3.1.3.2
   ADP + H+ + NMN → ATP + N-Ribosylnicotinamide  (cytosol)
   Genes: g.31498.CDS.1257

5. Purine-Nucleoside Phosphorylase, EC 2.4.2.-, 2.4.2.1
   phosphate + N-Ribosylnicotinamide ⇌ H+ + Nicotinamide + alpha-D-Ribose 1-phosphate  (cytosol)
   Genes: (g.31498.CDS.1047 or g.31498.CDS.1629) or g.31498.CDS.1629

6. nicotinamidase, EC 3.5.1.19
   H2O + Nicotinamide → Nicotinate + Ammonium  (cytosol)
   Genes: g.31498.CDS.1240

7. NAPRTase, EC 2.4.2.11
   H+ + Nicotinate + 5-Phospho-alpha-D-ribose 1-diphosphate → Nicotinate D-ribonucleotide + Diphosphate  (cytosol)
   Genes: g.31498.CDS.603

8. Nicotinate-Nucleotide Adenylyltransferase, EC 2.7.7.1, 2.7.7.18
   ATP + H+ + Nicotinate D-ribonucleotide → Deamino-NAD+ + Diphosphate  (cytosol)
   Genes: 1257041.3.peg.1601

9. NAD synthase (nh3), EC 6.3.1.5, 6.3.5.1
   ATP + Deamino-NAD+ + Ammonium → AMP + H+ + NAD+ + Diphosphate  (cytosol)
   Genes: 1257041.3.peg.412

10. Nicotinate-nucleotide dimethylbenzimidazole phosphoribosyltransferase, EC 2.4.2.21
   5,6-Dimethylbenzimidazole + Nicotinate D-ribonucleotide → N1-(5-Phospho-alpha-D-ribosyl)-5,6-dimethylbenzimidazole + H+ + Nicotinate  (cytosol)

11. nucleotide phosphatase, EC 2.4.2.1
   H+ + Nicotinate + alpha-D-Ribose 1-phosphate ⇌ Nicotinate D-ribonucleoside + phosphate  (cytosol)
   Genes: g.31498.CDS.1047 or g.31498.CDS.1629

12. Nicotinate D-Ribonucleotide:Pyrophosphate Phosphoribosyltransferase, EC 2.4.2.11
   Nicotinate D-ribonucleotide + Diphosphate ⇌ H+ + Nicotinate + 5-Phospho-alpha-D-ribose 1-diphosphate  (cytosol)

13. Nicotinate D-Ribonucleotide Phosphohydrolase, EC 3.1.3.-, 3.1.3.5
   H2O + Nicotinate D-ribonucleotide → Nicotinate D-ribonucleoside + phosphate  (cytosol)
   Genes: g.31498.CDS.1004

Subsystem: NAD metabolism